ammonia assimilation cycle II in an organism or community that the file does not name
Subsystem of Mada106 (Talon-Jost/SynCom), a genome-scale metabolic model of an organism or community that the file does not name. It holds 4 reactions and 3 genes.

1. glutamine synthetase, putative (rxn31278_c0), EC 6.3.1.2
   NH3 + ATP + Undecaprenyl-diphospho-N-acetylmuramoyl-(N-acetylglucosamine)-L-alanyl-D-glutamyl-L-lysyl-D-alanyl-D-alanine → Phosphate + H+ + ADP + Undecaprenyl-diphospho-N-acetylmuramoyl-(N-acetylglucosamine)-L-alanyl-D-glutaminyl-L-lysyl-D-alanyl-D-alanine  (cytosol)
   Genes: gnl_DSMZ_unitig_0_quiver_consensus_1291007_1289595 or gnl_DSMZ_unitig_0_quiver_consensus_1864607_1863291

2. glutamine synthetase, putative (rxn31279_c0), EC 6.3.1.2
   NH3 + ATP + Undecaprenyl-diphospho-N-acetylmuramoyl--N-acetylglucosamine-L-ala-D-glu-meso-2-6-diaminopimeloyl-D-ala-D-ala → Phosphate + H+ + ADP + Undecaprenyl-diphospho-N-acetylmuramoyl-(N-acetylglucosamine)-L-alanyl-D-glutaminyl-meso-2,6-diaminopimeloyl-D-alanyl-D-alanine  (cytosol)
   Genes: gnl_DSMZ_unitig_0_quiver_consensus_1291007_1289595 or gnl_DSMZ_unitig_0_quiver_consensus_1864607_1863291

3. L-Glutamate:ammonia ligase (ADP-forming) (rxn00187_c0), EC 6.3.1.2
   NH3 + ATP + L-Glutamate → Phosphate + H+ + ADP + L-Glutamine  (cytosol)
   Genes: gnl_DSMZ_unitig_0_quiver_consensus_1291007_1289595 or gnl_DSMZ_unitig_0_quiver_consensus_1864607_1863291

4. L-Glutamate:ferredoxin oxidoreductase (transaminating) (rxn05760_c0), EC 1.4.7.1
   2 H+ + 2-Oxoglutarate + L-Glutamine + 2 Reducedferredoxin → 2 L-Glutamate + 2 Oxidizedferredoxin  (cytosol)
   Genes: gnl_DSMZ_unitig_0_quiver_consensus_1752173_1747671

Genes: gnl_DSMZ_unitig_0_quiver_consensus_1291007_1289595, gnl_DSMZ_unitig_0_quiver_consensus_1864607_1863291, gnl_DSMZ_unitig_0_quiver_consensus_1752173_1747671